De Novo Triacylglycerol Biosynthesis TG(22:0/20:4(5Z,8Z,11Z,14Z)/20:4(8Z,11Z,14Z,17Z)) (PW171383)

Organism: Rattus norvegicus
Category: Metabolic
Propagated by homology from PW020745

Summary:
A triglyceride (TG, triacylglycerol, TAG, or triacylglyceride) is an ester derived from glycerol and three fatty acids. Triglycerides are the main constituents of body fat in humans and other animals, as well as vegetable fat. They are also present in the blood to enable the bidirectional transference of adipose fat and blood glucose from the liver, and are a major component of human skin oils. (Wikipedia) De novo biosynthesis of triglycerides is also known as the phosphatidic acid pathway, and it is mainly associated with the liver and adipose tissue. All membrane-localized enzymes are coloured dark green in the image. First, dihydroxyacetone phosphate (or glycerone phosphate) from glycolysis is used by the cytosolic enzyme glycerol-3-phosphate dehydrogenase [NAD(+)] to synthesize sn-glycerol 3-phosphate. Second, the mitochondrial outer membrane enzyme glycerol-3-phosphate acyltransferase esterifies an acyl-group to the sn-1 position of sn-glycerol 3-phosphate to form 1-acyl-sn-glycerol 3-phosphate (lysophosphatidic acid or LPA). The next three steps are localized to the endoplasmic reticulum membrane. The enzyme 1-acyl-sn-glycerol-3-phosphate acyltransferase converts LPA into phosphatidic acid (1,2-diacyl-sn-glycerol 3-phosphate) by esterifying an acyl-group to the sn-2 position of the glycerol backbone. Next, magnesium-dependent phosphatidate phosphatase catalyzes the conversion of phosphatidic acid into diacylglycerol. Last, the enzyme diacylglycerol O-acyltransferase synthesizes triacylglycerol from diacylglycerol and a fatty acyl-CoA.

Reactions among these elements:
1. Dihydroxyacetone phosphate + NADH => Glycerol 3-phosphate + NAD; catalyst: Glycerol-3-phosphate dehydrogenase [NAD(+)], cytoplasmic
2. Docosanoyl-CoA + Glycerol 3-phosphate => Coenzyme A + LysoPA(22:0/0:0); catalyst: Glycerol-3-phosphate acyltransferase (Gpat2)
3. LysoPA(22:0/0:0) + Arachidonyl-CoA => Coenzyme A + PA(22:0/20:4(5Z,8Z,11Z,14Z)); catalyst: 1-Acyl-sn-glycerol-3-phosphate acyltransferase
4. PA(22:0/20:4(5Z,8Z,11Z,14Z)) + Water => DG(22:0/20:4(5Z,8Z,11Z,14Z)/0:0) + Phosphate; catalyst: Phosphatidate phosphatase
5. DG(22:0/20:4(5Z,8Z,11Z,14Z)/0:0) + Eicosatetraenoyl-CoA => TG(22:0/20:4(5Z,8Z,11Z,14Z)/20:4(8Z,11Z,14Z,17Z)) + Coenzyme A; catalyst: Diacylglycerol O-acyltransferase

Proteins:
Glycerol-3-phosphate dehydrogenase [NAD(+)], cytoplasmic (Gpd1, Q5I0F4)

Metabolites:
Arachidonyl-CoA; Coenzyme A; DG(22:0/20:4(5Z,8Z,11Z,14Z)/0:0); Dihydroxyacetone phosphate; Docosanoyl-CoA; Eicosatetraenoyl-CoA; Glycerol 3-phosphate; Hydrogen Ion; LysoPA(22:0/0:0); NAD; NADH; PA(22:0/20:4(5Z,8Z,11Z,14Z)); Phosphate; TG(22:0/20:4(5Z,8Z,11Z,14Z)/20:4(8Z,11Z,14Z,17Z)); Water